One subsystem of SRR9205911.asm1 (Gibbons-Lab/2021_microbiome_course_data), a genome-scale metabolic model of an organism or community that the file does not name: 5 reactions and 5 genes.
The model file names no subsystems; reactions are grouped by the subsystem or pathway that their identifiers have in BiGG, VMH, KEGG or MetaCyc, so a group may be only a fragment of its pathway.

1. Fatty acid  CoA ligase  hexadecanoate, EC 6.2.1.3
   ATP + CoA + Hexadecanoate (n-C16:0) => AMP + Palmitoyl-CoA (n-C16:0CoA) + Diphosphate  (cytosol)
   Genes: k141_1_140 or k141_51_28 or k141_54_10 or k141_55_73 or k141_57_121

2. Fatty acid  CoA ligase  hexadecenoate
   ATP + CoA + Hexadecenoate (n-C16:1) => AMP + Hexadecenoyl-CoA (n-C16:1CoA) + Diphosphate  (cytosol)
   Genes: k141_1_140 or k141_51_28 or k141_54_10 or k141_55_73 or k141_57_121

3. Fatty acid  CoA ligase  octadecanoate, EC 6.2.1.3
   ATP + CoA + Octadecanoate (n-C18:0) => AMP + Diphosphate + Stearoyl-CoA (n-C18:0CoA)  (cytosol)
   Genes: k141_51_28 or k141_54_10 or k141_55_73 or k141_57_121

4. Fatty acid  CoA ligase  octadecenoate
   ATP + CoA + Octadecenoate (n-C18:1) => AMP + Octadecenoyl-CoA (n-C18:1CoA) + Diphosphate  (cytosol)
   Genes: k141_1_140 or k141_51_28 or k141_54_10 or k141_55_73 or k141_57_121

5. Fatty-acid--CoA ligase (octanoate), EC 6.2.1.3
   ATP + CoA + Octanoate (n-C8:0) => AMP + Octanoyl-CoA (n-C8:0CoA) + Diphosphate  (cytosol)
   Genes: k141_51_28 or k141_55_73 or k141_57_121

Subsystem: Fatty acid activation